One subsystem of AGORA2 Staphylococcus aureus HI022, a genome-scale metabolic model of Staphylococcus aureus HI022, version 2.01: 6 reactions and 7 genes.

1. N-acetylglutamate synthase, EC 2.3.1.1
   Acetyl-CoA + L-glutamate -> N-acetyl-L-glutamate(2-) + Coenzyme A + proton  (cytosol)
   Genes: 1156999.3.139_19_1.peg or 1156999.3.139_19_1.peg
   MetaNetX MNXR30582

2. Acetylornithine deacetylase, reversible, EC 3.5.1.14, 3.5.1.16
   N(2)-acetyl-L-ornithine + Water <-> Acetate + Ornithine  (cytosol)
   Genes: 1156999.3.141_8.peg or 1156999.3.839.peg
   MetaNetX MNXR30607

3. ornithine carbamoyltransferase, EC 2.1.3.3
   Carbamoyl phosphate + Ornithine <-> L-citrulline + proton + hydrogenphosphate  (cytosol)
   Genes: 1156999.3.1047_21.peg or 1156999.3.2564_21.peg
   MetaNetX MNXR51003

4. N-acetyl-g-glutamyl-phosphate reductase, EC 1.2.1.38
   2-acetamido-5-oxopentanoate + Nicotinamide adenine dinucleotide phosphate + hydrogenphosphate <-> N-acetyl-L-gamma-glutamyl phosphate(3-) + proton + Nicotinamide adenine dinucleotide phosphate - reduced  (cytosol)
   Genes: 1156999.3.138.peg
   MetaNetX MNXR571

5. Arginase, EC 3.5.3.1
   L-arginine + Water -> Ornithine + Urea  (cytosol)
   Genes: SW3_RS14575
   Rhea 20572; KEGG R00551; MetaNetX MNXR95945

6. Spermidine Synthase, EC 2.5.1.16
   S-Adenosylmethioninamine + Putrescine -> 5-Methylthioadenosine + proton + Spermidine  (cytosol)
   KEGG R01920; MetaNetX MNXR95860

Subsystem: Urea cycle